ecYeastGEM_LpH (SysBioChalmers/workshops): Biosynthesis of secondary metabolites (part 4 of 8)
Organism: Saccharomyces cerevisiae S288C
1125 reactions and 293 genes.

531. ketol-acid reductoisomerase (2-aceto-2-hydroxybutanoate) (No1)
   (S)-2-acetyl-2-hydroxybutanoate [mitochondrion] + H+ [mitochondrion] + NADPH [mitochondrion] + 0.00028345 prot_P06168 [cytoplasm] => (2R,3R)-2,3-dihydroxy-3-methylpentanoate [mitochondrion] + NADP(+) [mitochondrion]
   Genes: ILV5 [YLR355C]

532. dihydroxy-acid dehydratase (2,3-dihydroxy-3-methylpentanoate) (No1)
   (2R,3R)-2,3-dihydroxy-3-methylpentanoate [mitochondrion] + 1.1111e-05 prot_P39522 [cytoplasm] => (S)-3-methyl-2-oxopentanoate [mitochondrion] + H2O [mitochondrion]
   Genes: ILV3 [YJR016C]

533. 2-aceto-2-hydroxybutanoate synthase (No2)
   pmet_r_0016 [mitochondrion] + 1.7253e-05 prot_P07342 [cytoplasm] => (S)-2-acetyl-2-hydroxybutanoate [mitochondrion] + CO2 [mitochondrion]
   Genes: ILV2 [YMR108W]

534. lanosterol synthase (No1)
   (S)-2,3-epoxysqualene + 0.14343 prot_P38604 => lanosterol  (cytoplasm)
   Genes: ERG7 [YHR072W]

535. cytochrome P450 lanosterol 14-alpha-demethylase (NADP) (No1)
   2 H+ + lanosterol + 3 NADPH + 3 oxygen + 8.1699e-05 prot_P10614 + 8.1699e-05 prot_P16603 => 4,4-dimethyl-5alpha-cholesta-8,14,24-trien-3beta-ol + formate + 4 H2O + 3 NADP(+)  (cytoplasm)
   Genes: ERG11 [YHR007C] and NCP1 [YHR042W]

536. C-14 sterol reductase (No1)
   4,4-dimethyl-5alpha-cholesta-8,14,24-trien-3beta-ol + H+ + NADPH + 0.00429 prot_P32462 => 14-demethyllanosterol + NADP(+)  (cytoplasm)
   Genes: ERG24 [YNL280C]

537. methylisocitrate lyase (No1)
   (2S,3R)-3-hydroxybutane-1,2,3-tricarboxylic acid [mitochondrion] + 2.1044e-05 prot_Q12031 [cytoplasm] => pyruvate [mitochondrion] + succinate [mitochondrion]
   Genes: ICL2 [YPR006C]

538. acetolactate synthase (arm)
   H+ + 2 pyruvate => pmet_r_0097  (mitochondrion)
   Genes: (ILV6 [YCL009C] and ILV2 [YMR108W]) or ILV2 [YMR108W]

539. acetolactate synthase (No1)
   3.4507e-05 prot_P07342 [cytoplasm] + 3.4507e-05 prot_P25605 [cytoplasm] + pmet_r_0097 [mitochondrion] => 2-acetyllactic acid [mitochondrion] + CO2 [mitochondrion]
   Genes: ILV6 [YCL009C] and ILV2 [YMR108W]

540. acetohydroxy acid isomeroreductase (No1)
   2-acetyllactic acid [mitochondrion] + H+ [mitochondrion] + NADPH [mitochondrion] + 1.51791e-05 prot_P06168 [cytoplasm] => (R)-2,3-dihydroxy-3-methylbutanoate [mitochondrion] + NADP(+) [mitochondrion]
   Genes: ILV5 [YLR355C]

541. dihydroxy-acid dehydratase (2,3-dihydroxy-3-methylbutanoate) (No1)
   (R)-2,3-dihydroxy-3-methylbutanoate [mitochondrion] + 1.1111e-05 prot_P39522 [cytoplasm] => 3-methyl-2-oxobutanoate [mitochondrion] + H2O [mitochondrion]
   Genes: ILV3 [YJR016C]

542. acetolactate synthase (No2)
   3.4507e-05 prot_P07342 [cytoplasm] + pmet_r_0097 [mitochondrion] => 2-acetyllactic acid [mitochondrion] + CO2 [mitochondrion]
   Genes: ILV2 [YMR108W]

543. pyruvate dehydrogenase (No1)
   CoA [mitochondrion] + NAD [mitochondrion] + pyruvate [mitochondrion] + 3.9739e-06 prot_P09624 [cytoplasm] + 3.9739e-06 prot_P12695 [cytoplasm] + 3.9739e-06 prot_P16387 [cytoplasm] + 3.9739e-06 prot_P16451 [cytoplasm] + 3.9739e-06 prot_P32473 [cytoplasm] => acetyl-CoA [mitochondrion] + CO2 [mitochondrion] + NADH [mitochondrion]
   Genes: PDB1 [YBR221C] and PDA1 [YER178W] and LPD1 [YFL018C] and PDX1 [YGR193C] and LAT1 [YNL071W]

544. nucleoside diphosphate kinase (No1)
   ATP + dADP + 1.0522e-06 prot_P36010 => ADP + dATP  (cytoplasm)
   Genes: YNK1 [YKL067W]

545. nucleoside diphosphate kinase (No1)
   ATP + dCDP + 1.0522e-06 prot_P36010 => ADP + dCTP  (cytoplasm)
   Genes: YNK1 [YKL067W]

546. nucleoside diphosphate kinase (No1)
   ATP + dGDP + 1.0522e-06 prot_P36010 => ADP + dGTP  (cytoplasm)
   Genes: YNK1 [YKL067W]

547. nucleoside diphosphate kinase (No1)
   ATP + dTDP + 2.0886e-05 prot_P36010 => ADP + dTTP  (cytoplasm)
   Genes: YNK1 [YKL067W]

548. nucleoside diphosphate kinase (No1)
   ATP + GDP + 1.0522e-06 prot_P36010 => ADP + GTP  (cytoplasm)
   Genes: YNK1 [YKL067W]

549. nucleoside diphosphate kinase (No1)
   ATP + IDP + 1.0522e-06 prot_P36010 => ADP + ITP  (cytoplasm)
   Genes: YNK1 [YKL067W]

550. nucleoside-diphosphate kinase (ATP:UDP) (No1)
   ATP + UDP + 1.0522e-06 prot_P36010 => ADP + UTP  (cytoplasm)
   Genes: YNK1 [YKL067W]

551. O-acetylhomoserine (thiol)-lyase (No1)
   methanethiol + O-acetyl-L-homoserine + 1.1574e-06 prot_P06106 => acetate + H+ + L-methionine  (cytoplasm)
   Genes: MET17 [YLR303W]

552. O-acetylhomoserine (thiol)-lyase (No1)
   hydrogen sulfide + O-acetyl-L-homoserine + 2.3148e-05 prot_P06106 => acetate + H+ + L-homocysteine  (cytoplasm)
   Genes: MET17 [YLR303W]

553. porphobilinogen synthase (No1)
   2 5-aminolevulinate + 0.00022447 prot_P05373 => H+ + 2 H2O + porphobilinogen  (cytoplasm)
   Genes: HEM2 [YGL040C]

554. hydroxymethylbilane synthase (No1)
   H2O + 4 porphobilinogen + 0.0044444 prot_P28789 => 4 ammonium + preuroporphyrinogen  (cytoplasm)
   Genes: HEM3 [YDL205C]

555. uroporphyrinogen-III synthase (No1)
   preuroporphyrinogen + 3.1211e-07 prot_P06174 => H2O + uroporphyrinogen III  (cytoplasm)
   Genes: HEM4 [YOR278W]

556. uroporphyrinogen decarboxylase (uroporphyrinogen III) (No1)
   4 H+ + uroporphyrinogen III + 0.012494 prot_P32347 => 4 CO2 + coproporphyrinogen III  (cytoplasm)
   Genes: HEM12 [YDR047W]

557. coproporphyrinogen oxidase (O2 required) (No1)
   coproporphyrinogen III + 2 H+ + oxygen + 0.01634 prot_P11353 => 2 CO2 + 2 H2O + protoporphyrinogen  (cytoplasm)
   Genes: HEM13 [YDR044W]

558. proline oxidase (NAD) (No1)
   FAD [mitochondrion] + L-proline [mitochondrion] + 8.2919e-06 prot_P09368 [cytoplasm] => 1-pyrroline-5-carboxylate [mitochondrion] + FADH2 [mitochondrion]
   Genes: PUT1 [YLR142W]

559. protoporphyrinogen oxidase (No1)
   3 oxygen [mitochondrion] + 2 protoporphyrinogen [mitochondrion] + 0.00012684 prot_P40012 [cytoplasm] => 6 H2O [mitochondrion] + 2 protoporphyrin [mitochondrion]
   Genes: HEM14 [YER014W]

560. ferrochelatase (No1)
   iron(2+) [mitochondrion] + protoporphyrin [mitochondrion] + 0.00092593 prot_P16622 [cytoplasm] => ferroheme b [mitochondrion] + 2 H+ [mitochondrion]
   Genes: HEM15 [YOR176W]

561. Heme O synthase (No1)
   farnesyl diphosphate [mitochondrion] + ferroheme b [mitochondrion] + H2O [mitochondrion] + 8.4175e-05 prot_P21592 [cytoplasm] => diphosphate [mitochondrion] + heme o [mitochondrion]
   Genes: COX10 [YPL172C]

562. purine-nucleoside phosphorylase (No1)
   nicotinamide ribose + phosphate + 4.9603e-06 prot_Q07938 + 4.9603e-06 prot_Q04179 + 4.9603e-06 prot_Q05788 => alpha-D-ribose 1-phosphate(2-) + H+ + nicotinamide  (cytoplasm)
   Genes: URH1 [YDR400W] and MEU1 [YLR017W] and PNP1 [YLR209C]

563. pyrroline-5-carboxylate reductase (No1)
   1-pyrroline-5-carboxylate + 2 H+ + NADPH + 4.0026e-07 prot_P32263 => L-proline + NADP(+)  (cytoplasm)
   Genes: PRO3 [YER023W]

564. riboflavin kinase (No1)
   ATP [mitochondrion] + riboflavin [mitochondrion] + 0.0027778 prot_Q03778 [cytoplasm] => ADP [mitochondrion] + FMN [mitochondrion] + H+ [mitochondrion]
   Genes: FMN1 [YDR236C]

565. S-adenosyl-L-methionine:3-hexaprenyl-4,5-dihydroxylate O-methyltransferase (No1)
   3-hexaprenyl-4,5-dihydroxybenzoic acid [mitochondrion] + S-adenosyl-L-methionine [mitochondrion] + 3.9683e-05 prot_O13525 [cytoplasm] + 3.9683e-05 prot_P27680 [cytoplasm] + 3.9683e-05 prot_P27697 [cytoplasm] + 3.9683e-05 prot_P41735 [cytoplasm] + 3.9683e-05 prot_P49017 [cytoplasm] + 3.9683e-05 prot_P53318 [cytoplasm] + 3.9683e-05 prot_Q05779 [cytoplasm] => 3-hexaprenyl-4-hydroxy-5-methoxybenzoic acid [mitochondrion] + H+ [mitochondrion] + S-adenosyl-L-homocysteine [mitochondrion]
   Genes: COQ4 [YDR204W] and COQ8 [YGL119W] and COQ6 [YGR255C] and COQ9 [YLR201C] and COQ5 [YML110C] and COQ3 [YOL096C] and CAT5 [YOR125C]

566. squalene epoxidase (NAD) (No1)
   H+ [endoplasmic reticulum] + NADH [endoplasmic reticulum] + oxygen [endoplasmic reticulum] + squalene [endoplasmic reticulum] + 0.003655 prot_P32476 [cytoplasm] => (S)-2,3-epoxysqualene [endoplasmic reticulum] + H2O [endoplasmic reticulum] + NAD [endoplasmic reticulum]
   Genes: ERG1 [YGR175C]

567. squalene epoxidase (NADP) (No1)
   H+ [endoplasmic reticulum] + NADPH [endoplasmic reticulum] + oxygen [endoplasmic reticulum] + squalene [endoplasmic reticulum] + 0.003655 prot_P32476 [cytoplasm] => (S)-2,3-epoxysqualene [endoplasmic reticulum] + H2O [endoplasmic reticulum] + NADP(+) [endoplasmic reticulum]
   Genes: ERG1 [YGR175C]

568. tetrahydrofolate aminomethyltransferase (No1)
   5,10-methenyl-THF [mitochondrion] + H2O [mitochondrion] + 1.6898e-07 prot_P09624 [cytoplasm] + 1.6898e-07 prot_P39726 [cytoplasm] + 1.6898e-07 prot_P48015 [cytoplasm] + 1.6898e-07 prot_P49095 [cytoplasm] => 5-formyltetrahydrofolic acid [mitochondrion] + H+ [mitochondrion]
   Genes: GCV3 [YAL044C] and GCV1 [YDR019C] and LPD1 [YFL018C] and GCV2 [YMR189W]

569. trans-pentaprenyltranstransferase (No1)
   isopentenyl diphosphate [mitochondrion] + pentaprenyl diphosphate [mitochondrion] + 0.0075075 prot_P18900 [cytoplasm] => diphosphate [mitochondrion] + hexaprenyl diphosphate [mitochondrion]
   Genes: COQ1 [YBR003W]

570. hydroxybenzoate octaprenyltransferase (No1)
   4-hydroxybenzoate [mitochondrion] + hexaprenyl diphosphate [mitochondrion] + 0.036619 prot_P32378 [cytoplasm] => 3-hexaprenyl-4-hydroxybenzoic acid [mitochondrion] + diphosphate [mitochondrion]
   Genes: COQ2 [YNR041C]

571. elongase I (3-oxotetradecanoyl-CoA) (No1)
   lauroyl-CoA [endoplasmic reticulum membrane] + malonyl-CoA [endoplasmic reticulum membrane] + H+ [endoplasmic reticulum membrane] + 0.00010288 prot_P39540 [cytoplasm] => CO2 [endoplasmic reticulum membrane] + CoA [endoplasmic reticulum membrane] + 3-oxotetradecanoyl-CoA [endoplasmic reticulum membrane]
   Genes: ELO1 [YJL196C]

572. B-ketoacyl-CoA reductase ((S)-3-hydroxytetradecanoyl-CoA) (No1)
   H+ [endoplasmic reticulum membrane] + 3-oxotetradecanoyl-CoA [endoplasmic reticulum membrane] + NADPH [endoplasmic reticulum membrane] + 2.3641e-06 prot_P38286 [cytoplasm] => NADP(+) [endoplasmic reticulum membrane] + (S)-3-hydroxytetradecanoyl-CoA [endoplasmic reticulum membrane]
   Genes: IFA38 [YBR159W]

573. B-hydroxyacyl-CoA dehydratase (trans-tetradec-2-enoyl-CoA) (No1)
   (S)-3-hydroxytetradecanoyl-CoA [endoplasmic reticulum membrane] + 2.9551e-10 prot_P40857 [cytoplasm] => H2O [endoplasmic reticulum membrane] + trans-tetradec-2-enoyl-CoA [endoplasmic reticulum membrane]
   Genes: PHS1 [YJL097W]

574. trans-2-enoyl-CoA reductase (n-C14:0CoA) (No1)
   H+ [endoplasmic reticulum membrane] + NADPH [endoplasmic reticulum membrane] + trans-tetradec-2-enoyl-CoA [endoplasmic reticulum membrane] + 0.0064599 prot_Q99190 [cytoplasm] => myristoyl-CoA [endoplasmic reticulum membrane] + NADP(+) [endoplasmic reticulum membrane]
   Genes: TSC13 [YDL015C]

575. elongase I (3-oxopalmitoyl-CoA) (No1)
   malonyl-CoA [endoplasmic reticulum membrane] + H+ [endoplasmic reticulum membrane] + myristoyl-CoA [endoplasmic reticulum membrane] + 2.0129e-05 prot_P39540 [cytoplasm] => CO2 [endoplasmic reticulum membrane] + CoA [endoplasmic reticulum membrane] + 3-oxopalmitoyl-CoA [endoplasmic reticulum membrane]
   Genes: ELO1 [YJL196C]

576. B-ketoacyl-CoA reductase ((S)-3-hydroxypalmitoyl-CoA) (No1)
   H+ [endoplasmic reticulum membrane] + 3-oxopalmitoyl-CoA [endoplasmic reticulum membrane] + NADPH [endoplasmic reticulum membrane] + 2.3641e-06 prot_P38286 [cytoplasm] => NADP(+) [endoplasmic reticulum membrane] + (S)-3-hydroxypalmitoyl-CoA [endoplasmic reticulum membrane]
   Genes: IFA38 [YBR159W]

577. B-hydroxyacyl-CoA dehydratase (trans-hexadec-2-enoyl-CoA) (No1)
   (S)-3-hydroxypalmitoyl-CoA [endoplasmic reticulum membrane] + 2.9551e-10 prot_P40857 [cytoplasm] => H2O [endoplasmic reticulum membrane] + trans-hexadec-2-enoyl-CoA [endoplasmic reticulum membrane]
   Genes: PHS1 [YJL097W]

578. trans-2-enoyl-CoA reductase (n-C16:0CoA) (No1)
   H+ [endoplasmic reticulum membrane] + NADPH [endoplasmic reticulum membrane] + trans-hexadec-2-enoyl-CoA [endoplasmic reticulum membrane] + 0.0064599 prot_Q99190 [cytoplasm] => palmitoyl-CoA [endoplasmic reticulum membrane] + NADP(+) [endoplasmic reticulum membrane]
   Genes: TSC13 [YDL015C]

579. elongase II (3-oxooctadecanoyl-CoA) (No1)
   malonyl-CoA [endoplasmic reticulum membrane] + H+ [endoplasmic reticulum membrane] + palmitoyl-CoA [endoplasmic reticulum membrane] + 0.00010288 prot_P25358 [cytoplasm] => CO2 [endoplasmic reticulum membrane] + CoA [endoplasmic reticulum membrane] + 3-oxooctadecanoyl-CoA [endoplasmic reticulum membrane]
   Genes: ELO2 [YCR034W]

580. B-ketoacyl-CoA reductase (3-hydroxyoctadecanoyl-CoA) (No1)
   H+ [endoplasmic reticulum membrane] + 3-oxooctadecanoyl-CoA [endoplasmic reticulum membrane] + NADPH [endoplasmic reticulum membrane] + 2.3641e-06 prot_P38286 [cytoplasm] => NADP(+) [endoplasmic reticulum membrane] + 3-hydroxyoctadecanoyl-CoA [endoplasmic reticulum membrane]
   Genes: IFA38 [YBR159W]

581. B-hydroxyacyl-CoA dehydratase (trans-octadec-2-enoyl-CoA) (No1)
   3-hydroxyoctadecanoyl-CoA [endoplasmic reticulum membrane] + 2.9551e-10 prot_P40857 [cytoplasm] => H2O [endoplasmic reticulum membrane] + trans-octadec-2-enoyl-CoA [endoplasmic reticulum membrane]
   Genes: PHS1 [YJL097W]

582. trans-2-enoyl-CoA reductase (n-C18:0CoA) (No1)
   H+ [endoplasmic reticulum membrane] + NADPH [endoplasmic reticulum membrane] + trans-octadec-2-enoyl-CoA [endoplasmic reticulum membrane] + 0.0064599 prot_Q99190 [cytoplasm] => stearoyl-CoA [endoplasmic reticulum membrane] + NADP(+) [endoplasmic reticulum membrane]
   Genes: TSC13 [YDL015C]

583. elongase II or III (3-oxoicosanoyl-CoA) (arm)
   malonyl-CoA + H+ + stearoyl-CoA => pmet_r_2157  (endoplasmic reticulum membrane)
   Genes: ELO2 [YCR034W] or ELO3 [YLR372W]

584. elongase II or III (3-oxoicosanoyl-CoA) (No1)
   0.00010288 prot_P25358 [cytoplasm] + pmet_r_2157 [endoplasmic reticulum membrane] => CO2 [endoplasmic reticulum membrane] + CoA [endoplasmic reticulum membrane] + 3-oxoicosanoyl-CoA [endoplasmic reticulum membrane]
   Genes: ELO2 [YCR034W]

585. B-ketoacyl-CoA reductase (3-hydroxyicosanoyl-CoA) (No1)
   H+ [endoplasmic reticulum membrane] + 3-oxoicosanoyl-CoA [endoplasmic reticulum membrane] + NADPH [endoplasmic reticulum membrane] + 2.3641e-06 prot_P38286 [cytoplasm] => NADP(+) [endoplasmic reticulum membrane] + 3-hydroxyicosanoyl-CoA [endoplasmic reticulum membrane]
   Genes: IFA38 [YBR159W]

586. B-hydroxyacyl-CoA dehydratase (trans-icos-2-enoyl-CoA) (No1)
   3-hydroxyicosanoyl-CoA [endoplasmic reticulum membrane] + 2.9551e-10 prot_P40857 [cytoplasm] => H2O [endoplasmic reticulum membrane] + trans-icos-2-enoyl-CoA [endoplasmic reticulum membrane]
   Genes: PHS1 [YJL097W]

587. trans-2-enoyl-CoA reductase (n-C20:0CoA) (No1)
   H+ [endoplasmic reticulum membrane] + NADPH [endoplasmic reticulum membrane] + trans-icos-2-enoyl-CoA [endoplasmic reticulum membrane] + 0.0064599 prot_Q99190 [cytoplasm] => icosanoyl-CoA [endoplasmic reticulum membrane] + NADP(+) [endoplasmic reticulum membrane]
   Genes: TSC13 [YDL015C]

588. elongase II or III (3-oxodocosanoyl-CoA) (arm)
   malonyl-CoA + H+ + icosanoyl-CoA => pmet_r_2158  (endoplasmic reticulum membrane)
   Genes: ELO2 [YCR034W] or ELO3 [YLR372W]

589. elongase II or III (3-oxodocosanoyl-CoA) (No1)
   0.00010288 prot_P25358 [cytoplasm] + pmet_r_2158 [endoplasmic reticulum membrane] => CO2 [endoplasmic reticulum membrane] + CoA [endoplasmic reticulum membrane] + 3-oxodocosanoyl-CoA [endoplasmic reticulum membrane]
   Genes: ELO2 [YCR034W]

590. B-ketoacyl-CoA reductase (3-hydroxydocosanoyl-CoA) (No1)
   H+ [endoplasmic reticulum membrane] + 3-oxodocosanoyl-CoA [endoplasmic reticulum membrane] + NADPH [endoplasmic reticulum membrane] + 2.3641e-06 prot_P38286 [cytoplasm] => NADP(+) [endoplasmic reticulum membrane] + 3-hydroxydocosanoyl-CoA [endoplasmic reticulum membrane]
   Genes: IFA38 [YBR159W]

591. B-hydroxyacyl-CoA dehydratase (trans-docos-2-enoyl-CoA) (No1)
   3-hydroxydocosanoyl-CoA [endoplasmic reticulum membrane] + 2.9551e-10 prot_P40857 [cytoplasm] => H2O [endoplasmic reticulum membrane] + trans-docos-2-enoyl-CoA [endoplasmic reticulum membrane]
   Genes: PHS1 [YJL097W]

592. trans-2-enoyl-CoA reductase (n-C22:0CoA) (No1)
   H+ [endoplasmic reticulum membrane] + NADPH [endoplasmic reticulum membrane] + trans-docos-2-enoyl-CoA [endoplasmic reticulum membrane] + 0.0064599 prot_Q99190 [cytoplasm] => docosanoyl-CoA [endoplasmic reticulum membrane] + NADP(+) [endoplasmic reticulum membrane]
   Genes: TSC13 [YDL015C]

593. elongase II or III (3-oxotetracosanoyl-CoA) (arm)
   malonyl-CoA + H+ + docosanoyl-CoA => pmet_r_2159  (endoplasmic reticulum membrane)
   Genes: ELO2 [YCR034W] or ELO3 [YLR372W]

594. elongase II or III (3-oxotetracosanoyl-CoA) (No1)
   0.00010288 prot_P25358 [cytoplasm] + pmet_r_2159 [endoplasmic reticulum membrane] => CO2 [endoplasmic reticulum membrane] + CoA [endoplasmic reticulum membrane] + 3-oxotetracosanoyl-CoA [endoplasmic reticulum membrane]
   Genes: ELO2 [YCR034W]

595. B-ketoacyl-CoA reductase (3-hydroxytetracosanoyl-CoA) (No1)
   H+ [endoplasmic reticulum membrane] + 3-oxotetracosanoyl-CoA [endoplasmic reticulum membrane] + NADPH [endoplasmic reticulum membrane] + 2.3641e-06 prot_P38286 [cytoplasm] => NADP(+) [endoplasmic reticulum membrane] + 3-hydroxytetracosanoyl-CoA [endoplasmic reticulum membrane]
   Genes: IFA38 [YBR159W]

596. B-hydroxyacyl-CoA dehydratase (trans-tetracos-2-enoyl-CoA) (No1)
   3-hydroxytetracosanoyl-CoA [endoplasmic reticulum membrane] + 2.9551e-10 prot_P40857 [cytoplasm] => H2O [endoplasmic reticulum membrane] + trans-tetracos-2-enoyl-CoA [endoplasmic reticulum membrane]
   Genes: PHS1 [YJL097W]

597. trans-2-enoyl-CoA reductase (n-C24:0CoA) (No1)
   H+ [endoplasmic reticulum membrane] + NADPH [endoplasmic reticulum membrane] + trans-tetracos-2-enoyl-CoA [endoplasmic reticulum membrane] + 0.0064599 prot_Q99190 [cytoplasm] => tetracosanoyl-CoA [endoplasmic reticulum membrane] + NADP(+) [endoplasmic reticulum membrane]
   Genes: TSC13 [YDL015C]

598. elongase III (3-oxohexacosanoyl-CoA) (No1)
   malonyl-CoA [endoplasmic reticulum membrane] + H+ [endoplasmic reticulum membrane] + tetracosanoyl-CoA [endoplasmic reticulum membrane] + 0.00010288 prot_P40319 [cytoplasm] => CO2 [endoplasmic reticulum membrane] + CoA [endoplasmic reticulum membrane] + 3-oxohexacosanoyl-CoA [endoplasmic reticulum membrane]
   Genes: ELO3 [YLR372W]

599. B-ketoacyl-CoA reductase ((S)-3-hydroxyhexacosanoyl-CoA) (No1)
   H+ [endoplasmic reticulum membrane] + 3-oxohexacosanoyl-CoA [endoplasmic reticulum membrane] + NADPH [endoplasmic reticulum membrane] + 2.3641e-06 prot_P38286 [cytoplasm] => NADP(+) [endoplasmic reticulum membrane] + (S)-3-hydroxyhexacosanoyl-CoA [endoplasmic reticulum membrane]
   Genes: IFA38 [YBR159W]

600. B-hydroxyacyl-CoA dehydratase (trans-hexacos-2-enoyl-CoA) (No1)
   (S)-3-hydroxyhexacosanoyl-CoA [endoplasmic reticulum membrane] + 2.9551e-10 prot_P40857 [cytoplasm] => H2O [endoplasmic reticulum membrane] + trans-hexacos-2-enoyl-CoA [endoplasmic reticulum membrane]
   Genes: PHS1 [YJL097W]

601. trans-2-enoyl-CoA reductase (n-C26:0CoA) (No1)
   H+ [endoplasmic reticulum membrane] + NADPH [endoplasmic reticulum membrane] + trans-hexacos-2-enoyl-CoA [endoplasmic reticulum membrane] + 0.0064599 prot_Q99190 [cytoplasm] => NADP(+) [endoplasmic reticulum membrane] + hexacosanoyl-CoA [endoplasmic reticulum membrane]
   Genes: TSC13 [YDL015C]

602. B-hydroxyacyl-CoA dehydratase (trans-hexacos-2-enoyl-CoA) (reversible) (No1)
   H2O [endoplasmic reticulum membrane] + trans-hexacos-2-enoyl-CoA [endoplasmic reticulum membrane] + 2.9551e-10 prot_P40857 [cytoplasm] => (S)-3-hydroxyhexacosanoyl-CoA [endoplasmic reticulum membrane]
   Genes: PHS1 [YJL097W]

603. B-hydroxyacyl-CoA dehydratase (trans-tetracos-2-enoyl-CoA) (reversible) (No1)
   H2O [endoplasmic reticulum membrane] + trans-tetracos-2-enoyl-CoA [endoplasmic reticulum membrane] + 2.9551e-10 prot_P40857 [cytoplasm] => 3-hydroxytetracosanoyl-CoA [endoplasmic reticulum membrane]
   Genes: PHS1 [YJL097W]

604. elongase II or III (3-oxotetracosanoyl-CoA) (No2)
   0.00010288 prot_P40319 [cytoplasm] + pmet_r_2159 [endoplasmic reticulum membrane] => CO2 [endoplasmic reticulum membrane] + CoA [endoplasmic reticulum membrane] + 3-oxotetracosanoyl-CoA [endoplasmic reticulum membrane]
   Genes: ELO3 [YLR372W]

605. B-hydroxyacyl-CoA dehydratase (trans-docos-2-enoyl-CoA) (reversible) (No1)
   H2O [endoplasmic reticulum membrane] + trans-docos-2-enoyl-CoA [endoplasmic reticulum membrane] + 2.9551e-10 prot_P40857 [cytoplasm] => 3-hydroxydocosanoyl-CoA [endoplasmic reticulum membrane]
   Genes: PHS1 [YJL097W]

606. elongase II or III (3-oxodocosanoyl-CoA) (No2)
   0.00010288 prot_P40319 [cytoplasm] + pmet_r_2158 [endoplasmic reticulum membrane] => CO2 [endoplasmic reticulum membrane] + CoA [endoplasmic reticulum membrane] + 3-oxodocosanoyl-CoA [endoplasmic reticulum membrane]
   Genes: ELO3 [YLR372W]

607. B-hydroxyacyl-CoA dehydratase (trans-icos-2-enoyl-CoA) (reversible) (No1)
   H2O [endoplasmic reticulum membrane] + trans-icos-2-enoyl-CoA [endoplasmic reticulum membrane] + 2.9551e-10 prot_P40857 [cytoplasm] => 3-hydroxyicosanoyl-CoA [endoplasmic reticulum membrane]
   Genes: PHS1 [YJL097W]

608. elongase II or III (3-oxoicosanoyl-CoA) (No2)
   pmet_r_2157 [endoplasmic reticulum membrane] + 0.00010288 prot_P40319 [cytoplasm] => CO2 [endoplasmic reticulum membrane] + CoA [endoplasmic reticulum membrane] + 3-oxoicosanoyl-CoA [endoplasmic reticulum membrane]
   Genes: ELO3 [YLR372W]

609. glycerol-3-phosphate acyltransferase (18:0), ER membrane (No1)
   stearoyl-CoA [endoplasmic reticulum membrane] + glycerol 3-phosphate [endoplasmic reticulum membrane] + 0.0030259 prot_P36148 [cytoplasm] => CoA [endoplasmic reticulum membrane] + 1-acyl-sn-glycerol 3-phosphate (18:0) [endoplasmic reticulum membrane]
   Genes: GPT2 [YKR067W]

610. 1-acyl-sn-glycerol-3-phosphate acyltransferase (1-18:0, 2-16:1), ER membrane (No1)
   palmitoleoyl-CoA(4-) [endoplasmic reticulum membrane] + 1-acyl-sn-glycerol 3-phosphate (18:0) [endoplasmic reticulum membrane] + 8.2305e-06 prot_Q08548 [cytoplasm] => CoA [endoplasmic reticulum membrane] + phosphatidate (1-18:0, 2-16:1) [endoplasmic reticulum membrane]
   Genes: ALE1 [YOR175C]

611. PA phosphatase (1-18:0, 2-16:1), ER membrane (No1)
   H2O [endoplasmic reticulum membrane] + phosphatidate (1-18:0, 2-16:1) [endoplasmic reticulum membrane] + 2.4002e-05 prot_P32567 [cytoplasm] => phosphate [endoplasmic reticulum membrane] + diglyceride (1-18:0, 2-16:1) [endoplasmic reticulum membrane]
   Genes: PAH1 [YMR165C]

612. DAG kinase (1-18:0, 2-16:1), ER membrane (No1)
   diglyceride (1-18:0, 2-16:1) [endoplasmic reticulum membrane] + CTP [endoplasmic reticulum membrane] + 1.3889e-05 prot_Q12382 [cytoplasm] => H+ [endoplasmic reticulum membrane] + phosphatidate (1-18:0, 2-16:1) [endoplasmic reticulum membrane] + CDP [endoplasmic reticulum membrane]
   Genes: DGK1 [YOR311C]

613. CDP-diacylglycerol synthase (1-18:0, 2-16:1), ER membrane (No1)
   H+ [endoplasmic reticulum membrane] + phosphatidate (1-18:0, 2-16:1) [endoplasmic reticulum membrane] + CTP [endoplasmic reticulum membrane] + 3.1141e-05 prot_P38221 [cytoplasm] => diphosphate [endoplasmic reticulum membrane] + CDP-diacylglycerol (1-18:0, 2-16:1) [endoplasmic reticulum membrane]
   Genes: CDS1 [YBR029C]

614. PS synthase (1-18:0, 2-16:1), ER membrane (No1)
   CDP-diacylglycerol (1-18:0, 2-16:1) [endoplasmic reticulum membrane] + L-serine [endoplasmic reticulum membrane] + 8.547e-07 prot_P08456 [cytoplasm] => H+ [endoplasmic reticulum membrane] + CMP [endoplasmic reticulum membrane] + phosphatidyl-L-serine (1-18:0, 2-16:1) [endoplasmic reticulum membrane]
   Genes: CHO1 [YER026C]

615. CDP-diacylglycerol synthase (1-18:0, 2-16:1), ER membrane (reversible) (No1)
   diphosphate [endoplasmic reticulum membrane] + CDP-diacylglycerol (1-18:0, 2-16:1) [endoplasmic reticulum membrane] + 3.1141e-05 prot_P38221 [cytoplasm] => H+ [endoplasmic reticulum membrane] + phosphatidate (1-18:0, 2-16:1) [endoplasmic reticulum membrane] + CTP [endoplasmic reticulum membrane]
   Genes: CDS1 [YBR029C]

616. CDP-diacylglycerol synthase (1-16:0, 2-16:1), ER membrane (No1)
   H+ [endoplasmic reticulum membrane] + phosphatidate (1-16:0, 2-16:1) [endoplasmic reticulum membrane] + CTP [endoplasmic reticulum membrane] + 3.1141e-05 prot_P38221 [cytoplasm] => diphosphate [endoplasmic reticulum membrane] + CDP-diacylglycerol (1-16:0, 2-16:1) [endoplasmic reticulum membrane]
   Genes: CDS1 [YBR029C]

617. PS synthase (1-16:0, 2-16:1), ER membrane (No1)
   CDP-diacylglycerol (1-16:0, 2-16:1) [endoplasmic reticulum membrane] + L-serine [endoplasmic reticulum membrane] + 8.547e-07 prot_P08456 [cytoplasm] => H+ [endoplasmic reticulum membrane] + CMP [endoplasmic reticulum membrane] + phosphatidyl-L-serine (1-16:0, 2-16:1) [endoplasmic reticulum membrane]
   Genes: CHO1 [YER026C]

618. CDP-diacylglycerol synthase (1-16:0, 2-16:1), ER membrane (reversible) (No1)
   diphosphate [endoplasmic reticulum membrane] + CDP-diacylglycerol (1-16:0, 2-16:1) [endoplasmic reticulum membrane] + 3.1141e-05 prot_P38221 [cytoplasm] => H+ [endoplasmic reticulum membrane] + phosphatidate (1-16:0, 2-16:1) [endoplasmic reticulum membrane] + CTP [endoplasmic reticulum membrane]
   Genes: CDS1 [YBR029C]

619. PA phosphatase (1-16:0, 2-16:1), ER membrane (No1)
   H2O [endoplasmic reticulum membrane] + phosphatidate (1-16:0, 2-16:1) [endoplasmic reticulum membrane] + 2.4002e-05 prot_P32567 [cytoplasm] => phosphate [endoplasmic reticulum membrane] + diglyceride (1-16:0, 2-16:1) [endoplasmic reticulum membrane]
   Genes: PAH1 [YMR165C]

620. DAG kinase (1-16:0, 2-16:1), ER membrane (No1)
   diglyceride (1-16:0, 2-16:1) [endoplasmic reticulum membrane] + CTP [endoplasmic reticulum membrane] + 1.3889e-05 prot_Q12382 [cytoplasm] => H+ [endoplasmic reticulum membrane] + phosphatidate (1-16:0, 2-16:1) [endoplasmic reticulum membrane] + CDP [endoplasmic reticulum membrane]
   Genes: DGK1 [YOR311C]

621. ethanolaminephosphotransferase (1-16:0, 2-16:1), ER membrane (No1)
   diglyceride (1-16:0, 2-16:1) [endoplasmic reticulum membrane] + CDP-ethanolamine [endoplasmic reticulum membrane] + 0.0046975 prot_P22140 [cytoplasm] => H+ [endoplasmic reticulum membrane] + CMP [endoplasmic reticulum membrane] + phosphatidylethanolamine (1-16:0, 2-16:1) [endoplasmic reticulum membrane]
   Genes: EPT1 [YHR123W]

622. PE methyltransferase (1-16:0, 2-16:1), ER membrane (arm)
   phosphatidylethanolamine (1-16:0, 2-16:1) + S-adenosyl-L-methionine => pmet_r_2488  (endoplasmic reticulum membrane)
   Genes: CHO2 [YGR157W] or OPI3 [YJR073C]

623. PE methyltransferase (1-16:0, 2-16:1), ER membrane (No1)
   pmet_r_2488 [endoplasmic reticulum membrane] + 9.7012e-06 prot_P05374 [cytoplasm] => H+ [endoplasmic reticulum membrane] + S-adenosyl-L-homocysteine [endoplasmic reticulum membrane] + phosphatidyl-N-methylethanolamine (1-16:0, 2-16:1) [endoplasmic reticulum membrane]
   Genes: CHO2 [YGR157W]

624. phosphatidyl-N-methylethanolamine methyltransferase (1-16:0, 2-16:1), ER membrane (No1)
   S-adenosyl-L-methionine [endoplasmic reticulum membrane] + phosphatidyl-N-methylethanolamine (1-16:0, 2-16:1) [endoplasmic reticulum membrane] + 9.7012e-06 prot_P05375 [cytoplasm] => H+ [endoplasmic reticulum membrane] + S-adenosyl-L-homocysteine [endoplasmic reticulum membrane] + phosphatidyl-N,N-dimethylethanolamine (1-16:0, 2-16:1) [endoplasmic reticulum membrane]
   Genes: OPI3 [YJR073C]

625. phosphatidyl-N,N-dimethylethanolamine methyltransferase (1-16:0, 2-16:1), ER membrane (No1)
   S-adenosyl-L-methionine [endoplasmic reticulum membrane] + phosphatidyl-N,N-dimethylethanolamine (1-16:0, 2-16:1) [endoplasmic reticulum membrane] + 9.7012e-06 prot_P05375 [cytoplasm] => H+ [endoplasmic reticulum membrane] + S-adenosyl-L-homocysteine [endoplasmic reticulum membrane] + phosphatidylcholine (1-16:0, 2-16:1) [endoplasmic reticulum membrane]
   Genes: OPI3 [YJR073C]

626. PE methyltransferase (1-16:0, 2-16:1), ER membrane (No2)
   pmet_r_2488 [endoplasmic reticulum membrane] + 9.7012e-06 prot_P05375 [cytoplasm] => H+ [endoplasmic reticulum membrane] + S-adenosyl-L-homocysteine [endoplasmic reticulum membrane] + phosphatidyl-N-methylethanolamine (1-16:0, 2-16:1) [endoplasmic reticulum membrane]
   Genes: OPI3 [YJR073C]

627. cholinephosphotransferase (1-16:0, 2-16:1), ER membrane (arm)
   diglyceride (1-16:0, 2-16:1) + CDP-choline => pmet_r_2528  (endoplasmic reticulum membrane)
   Genes: EPT1 [YHR123W] or CPT1 [YNL130C]

628. cholinephosphotransferase (1-16:0, 2-16:1), ER membrane (No1)
   0.0046975 prot_P22140 [cytoplasm] + pmet_r_2528 [endoplasmic reticulum membrane] => H+ [endoplasmic reticulum membrane] + CMP [endoplasmic reticulum membrane] + phosphatidylcholine (1-16:0, 2-16:1) [endoplasmic reticulum membrane]
   Genes: EPT1 [YHR123W]

629. cholinephosphotransferase (1-16:0, 2-16:1), ER membrane (No2)
   pmet_r_2528 [endoplasmic reticulum membrane] + 0.99562 prot_P17898 [cytoplasm] => H+ [endoplasmic reticulum membrane] + CMP [endoplasmic reticulum membrane] + phosphatidylcholine (1-16:0, 2-16:1) [endoplasmic reticulum membrane]
   Genes: CPT1 [YNL130C]

630. CDP-diacylglycerol synthase (1-16:1, 2-16:1), ER membrane (No1)
   H+ [endoplasmic reticulum membrane] + phosphatidate (1-16:1, 2-16:1) [endoplasmic reticulum membrane] + CTP [endoplasmic reticulum membrane] + 3.1141e-05 prot_P38221 [cytoplasm] => diphosphate [endoplasmic reticulum membrane] + CDP-diacylglycerol (1-16:1, 2-16:1) [endoplasmic reticulum membrane]
   Genes: CDS1 [YBR029C]

631. PS synthase (1-16:1, 2-16:1), ER membrane (No1)
   CDP-diacylglycerol (1-16:1, 2-16:1) [endoplasmic reticulum membrane] + L-serine [endoplasmic reticulum membrane] + 8.547e-07 prot_P08456 [cytoplasm] => H+ [endoplasmic reticulum membrane] + CMP [endoplasmic reticulum membrane] + phosphatidyl-L-serine (1-16:1, 2-16:1) [endoplasmic reticulum membrane]
   Genes: CHO1 [YER026C]

632. CDP-diacylglycerol synthase (1-16:1, 2-16:1), ER membrane (reversible) (No1)
   diphosphate [endoplasmic reticulum membrane] + CDP-diacylglycerol (1-16:1, 2-16:1) [endoplasmic reticulum membrane] + 3.1141e-05 prot_P38221 [cytoplasm] => H+ [endoplasmic reticulum membrane] + phosphatidate (1-16:1, 2-16:1) [endoplasmic reticulum membrane] + CTP [endoplasmic reticulum membrane]
   Genes: CDS1 [YBR029C]

633. PA phosphatase (1-16:1, 2-16:1), ER membrane (No1)
   H2O [endoplasmic reticulum membrane] + phosphatidate (1-16:1, 2-16:1) [endoplasmic reticulum membrane] + 2.4002e-05 prot_P32567 [cytoplasm] => phosphate [endoplasmic reticulum membrane] + diglyceride (1-16:1, 2-16:1) [endoplasmic reticulum membrane]
   Genes: PAH1 [YMR165C]

634. DAG kinase (1-16:1, 2-16:1), ER membrane (No1)
   diglyceride (1-16:1, 2-16:1) [endoplasmic reticulum membrane] + CTP [endoplasmic reticulum membrane] + 1.3889e-05 prot_Q12382 [cytoplasm] => H+ [endoplasmic reticulum membrane] + phosphatidate (1-16:1, 2-16:1) [endoplasmic reticulum membrane] + CDP [endoplasmic reticulum membrane]
   Genes: DGK1 [YOR311C]

635. ethanolaminephosphotransferase (1-16:1, 2-16:1), ER membrane (No1)
   diglyceride (1-16:1, 2-16:1) [endoplasmic reticulum membrane] + CDP-ethanolamine [endoplasmic reticulum membrane] + 0.0046975 prot_P22140 [cytoplasm] => H+ [endoplasmic reticulum membrane] + CMP [endoplasmic reticulum membrane] + phosphatidylethanolamine (1-16:1, 2-16:1) [endoplasmic reticulum membrane]
   Genes: EPT1 [YHR123W]

636. PE methyltransferase (1-16:1, 2-16:1), ER membrane (arm)
   S-adenosyl-L-methionine + phosphatidylethanolamine (1-16:1, 2-16:1) => pmet_r_2489  (endoplasmic reticulum membrane)
   Genes: CHO2 [YGR157W] or OPI3 [YJR073C]

637. PE methyltransferase (1-16:1, 2-16:1), ER membrane (No1)
   9.7012e-06 prot_P05374 [cytoplasm] + pmet_r_2489 [endoplasmic reticulum membrane] => H+ [endoplasmic reticulum membrane] + S-adenosyl-L-homocysteine [endoplasmic reticulum membrane] + phosphatidyl-N-methylethanolamine (1-16:1, 2-16:1) [endoplasmic reticulum membrane]
   Genes: CHO2 [YGR157W]

638. phosphatidyl-N-methylethanolamine methyltransferase (1-16:1, 2-16:1), ER membrane (No1)
   S-adenosyl-L-methionine [endoplasmic reticulum membrane] + phosphatidyl-N-methylethanolamine (1-16:1, 2-16:1) [endoplasmic reticulum membrane] + 9.7012e-06 prot_P05375 [cytoplasm] => H+ [endoplasmic reticulum membrane] + S-adenosyl-L-homocysteine [endoplasmic reticulum membrane] + phosphatidyl-N,N-dimethylethanolamine (1-16:1, 2-16:1) [endoplasmic reticulum membrane]
   Genes: OPI3 [YJR073C]

639. phosphatidyl-N,N-dimethylethanolamine methyltransferase (1-16:1, 2-16:1), ER membrane (No1)
   S-adenosyl-L-methionine [endoplasmic reticulum membrane] + phosphatidyl-N,N-dimethylethanolamine (1-16:1, 2-16:1) [endoplasmic reticulum membrane] + 9.7012e-06 prot_P05375 [cytoplasm] => H+ [endoplasmic reticulum membrane] + S-adenosyl-L-homocysteine [endoplasmic reticulum membrane] + phosphatidylcholine (1-16:1, 2-16:1) [endoplasmic reticulum membrane]
   Genes: OPI3 [YJR073C]

640. PE methyltransferase (1-16:1, 2-16:1), ER membrane (No2)
   9.7012e-06 prot_P05375 [cytoplasm] + pmet_r_2489 [endoplasmic reticulum membrane] => H+ [endoplasmic reticulum membrane] + S-adenosyl-L-homocysteine [endoplasmic reticulum membrane] + phosphatidyl-N-methylethanolamine (1-16:1, 2-16:1) [endoplasmic reticulum membrane]
   Genes: OPI3 [YJR073C]

641. cholinephosphotransferase (1-16:1, 2-16:1), ER membrane (arm)
   diglyceride (1-16:1, 2-16:1) + CDP-choline => pmet_r_2529  (endoplasmic reticulum membrane)
   Genes: EPT1 [YHR123W] or CPT1 [YNL130C]